839.0 (lanl/friendlyNets): Transport
Organism: Xylanibacter ruminicola
79 reactions and 55 genes.
The model file names no subsystems; reactions are grouped by the subsystem or pathway that their identifiers have in BiGG, VMH, KEGG or MetaCyc, so a group may be only a fragment of its pathway.

1. ADNt2r (rxn05318_c0)
   H+ [extracellular space] + Adenosine [extracellular space] ⇌ Adenosine [cytosol] + H+ [cytosol]
   Genes: QVJ81074.1

2. Transport of dicarboxylates, extracellular (rxn05561_c0), EC 2.A.56.-.-
   Fumarate [extracellular space] + H+ [extracellular space] ⇌ Fumarate [cytosol] + H+ [cytosol]
   Genes: QVJ82169.1

3. hydrogenase (ubiquinone-8: 2 protons) (periplasm) (rxn08734_c0), EC 1.18.99.1
   H2 [cytosol] + Ubiquinone-8 [cytosol] + 2 H+ [cytosol] → Ubiquinol-8 [cytosol] + 2 H+ [extracellular space]
   Genes: QVJ80841.1

4. Transport of succinate, extracellular (rxn05654_c0), EC 2.A.56.-.-
   Succinate [extracellular space] + H+ [extracellular space] ⇌ Succinate [cytosol] + H+ [cytosol]
   Genes: QVJ82169.1

5. Succintate transport via proton symport (3 H) (rxn10157_c0)
   Succinate [extracellular space] + 3 H+ [extracellular space] ⇌ Succinate [cytosol] + 3 H+ [cytosol]
   Genes: QVJ82169.1

6. Lead (Pb+2) ABC transporter (rxn10344_c0)
   Pb [cytosol] + H2O [cytosol] + ATP [cytosol] → Pb [extracellular space] + ADP [cytosol] + Phosphate [cytosol] + H+ [cytosol]
   Genes: QVJ82208.1

7. deoxyuridine transport in via proton symport (periplasm) (rxn08376_c0)
   Deoxyuridine [extracellular space] + H+ [extracellular space] ⇌ Deoxyuridine [cytosol] + H+ [cytosol]
   Genes: QVJ81074.1

8. Na+/Proline-L symporter (rxn05221_c0)
   L-Proline [extracellular space] + Na+ [extracellular space] ⇌ L-Proline [cytosol] + Na+ [cytosol]
   Genes: QVJ80839.1

9. Cadmium-translocating P-type ATPase (rxn05516_c0), EC 3.6.3.3, 3.6.3.46, 3.A.3.-.-
   Cd2+ [cytosol] + H2O [cytosol] + ATP [cytosol] → Cd2+ [extracellular space] + ADP [cytosol] + Phosphate [cytosol] + H+ [cytosol]
   Genes: QVJ82208.1

10. Cob(1)alamin transport via ABC system (periplasm) (rxn08192_c0), EC 3.6.3.33
   Cbl [extracellular space] + H2O [cytosol] + ATP [cytosol] → Cbl [cytosol] + ADP [cytosol] + Phosphate [cytosol] + H+ [cytosol]
   Genes: QVJ81047.1 or QVJ79759.1 or QVJ79704.1 or QVJ81048.1 or QVJ79757.1

11. INSt2r (rxn05316_c0)
   Inosine [extracellular space] + H+ [extracellular space] ⇌ H+ [cytosol] + Inosine [cytosol]
   Genes: QVJ81074.1

12. H2Ot5 (rxn05319_c0)
   H2O [cytosol] → H2O [extracellular space]
   Genes: QVJ80158.1

13. Transport of cytidine, extracellular (rxn05198_c0)
   Cytidine [extracellular space] + H+ [extracellular space] ⇌ H+ [cytosol] + Cytidine [cytosol]
   Genes: QVJ81074.1

14. calcium transport in/out via proton antiporter (rxn05514_c0), EC 2.A.19.-.-
   Ca2+ [cytosol] + H+ [extracellular space] ⇌ Ca2+ [extracellular space] + H+ [cytosol]
   Genes: QVJ81742.1

15. Transport of thymidine, extracellular (rxn05200_c0)
   Thymidine [extracellular space] + H+ [extracellular space] ⇌ Thymidine [cytosol] + H+ [cytosol]
   Genes: QVJ81074.1

16. chromate transport out via proton antiport (rxn05526_c0), EC 2.A.51.-.-
   chromate [cytosol] + H+ [extracellular space] ⇌ chromate [extracellular space] + H+ [cytosol]
   Genes: QVJ79607.1 or QVJ79606.1

17. Ammonia transport via diffusion (rxn05466_c0)
   NH3 [extracellular space] ⇌ NH3 [cytosol]
   Genes: QVJ80208.1

18. potassium irreversible transport via proton symporter (rxn05595_c0), EC 2.A.37.-.-
   K+ [extracellular space] + H+ [extracellular space] ⇌ K+ [cytosol] + H+ [cytosol]
   Genes: QVJ82026.1 or QVJ82027.1

19. phosphate-transporting ATPase (rxn05145_c0), EC 3.6.3.27, 3.A.1.7.-, 7.3.2.1
   Phosphate [extracellular space] + H2O [cytosol] + ATP [cytosol] → ADP [cytosol] + 2 Phosphate [cytosol] + H+ [cytosol]
   Genes: QVJ82029.1 or QVJ82030.1 or QVJ80615.1

20. cytochrome oxidase bo3 (ubiquinol-8: 2.5 protons) (rxn10113_c0)
   0.5 O2 [cytosol] + 2.5 H+ [cytosol] + Ubiquinol-8 [cytosol] → H2O [cytosol] + 2.5 H+ [extracellular space] + Ubiquinone-8 [cytosol]
   Genes: (QVJ80840.1 and QVJ80841.1) or QVJ79744.1 or QVJ79829.1

21. Transport of deoxyadenosine, extracellular (rxn05317_c0)
   Deoxyadenosine [extracellular space] + H+ [extracellular space] ⇌ Deoxyadenosine [cytosol] + H+ [cytosol]
   Genes: QVJ81074.1

22. Uridine permease (rxn05199_c0)
   Uridine [extracellular space] + H+ [extracellular space] ⇌ H+ [cytosol] + Uridine [cytosol]
   Genes: QVJ81074.1

23. Transport of deoxycytidine, extracellular (rxn05205_c0)
   Deoxycytidine [extracellular space] + H+ [extracellular space] ⇌ H+ [cytosol] + Deoxycytidine [cytosol]
   Genes: QVJ81074.1

24. Galactitol transport via PEP:Pyr PTS (rxn05567_c0)
   Dulcose [extracellular space] + Phosphoenolpyruvate [cytosol] ⇌ Galactitol 1-phosphate [cytosol] + Pyruvate [cytosol]
   Genes: QVJ80817.1

25. spermidine transport via ABC system (rxn05175_c0), EC 3.6.3.31
   Spermidine [extracellular space] + H2O [cytosol] + ATP [cytosol] → Spermidine [cytosol] + ADP [cytosol] + Phosphate [cytosol] + H+ [cytosol]
   Genes: QVJ82148.1

26. D-xylose transport in via proton symport (rxn05671_c0)
   Xylose [extracellular space] + H+ [extracellular space] ⇌ Xylose [cytosol] + H+ [cytosol]
   Genes: QVJ80523.1 or QVJ79678.1

27. L-asparate transport via proton symport (3 H) (rxn10155_c0)
   L-Aspartate [extracellular space] + 3 H+ [extracellular space] ⇌ L-Aspartate [cytosol] + 3 H+ [cytosol]
   Genes: QVJ82169.1

28. deoxyguanosine transport in via proton symport (periplasm) (rxn08323_c0)
   Deoxyguanosine [extracellular space] + H+ [extracellular space] ⇌ H+ [cytosol] + Deoxyguanosine [cytosol]
   Genes: QVJ81074.1

29. putrescine transport via ABC system (rxn05163_c0), EC 3.6.3.31
   Putrescine [extracellular space] + H2O [cytosol] + ATP [cytosol] → Putrescine [cytosol] + ADP [cytosol] + Phosphate [cytosol] + H+ [cytosol]
   Genes: QVJ82148.1

30. D-glucuronate transport via proton symport, reversible (rxn05574_c0), EC 2.A.1.14.-
   Glucuronate [extracellular space] + H+ [extracellular space] ⇌ Glucuronate [cytosol] + H+ [cytosol]
   Genes: QVJ80818.1

31. NADH dehydrogenase (ubiquinone-8 & 3.5 protons) (rxn10122_c0), EC 1.6.5.3
   NADH [cytosol] + 4.5 H+ [cytosol] + Ubiquinone-8 [cytosol] ⇌ NAD [cytosol] + 3.5 H+ [extracellular space] + Ubiquinol-8 [cytosol]
   Genes: QVJ80430.1 and QVJ80436.1 and QVJ80428.1 and QVJ80431.1 and QVJ80430.1 and QVJ80429.1 and QVJ80433.1 and QVJ80434.1 and QVJ80437.1 and QVJ80432.1 and QVJ80435.1

32. deoxyinosine transport in via proton symport (periplasm) (rxn08343_c0)
   Deoxyinosine [extracellular space] + H+ [extracellular space] ⇌ Deoxyinosine [cytosol] + H+ [cytosol]
   Genes: QVJ81074.1

33. D-galacturonate transport via proton symport, reversible (rxn05673_c0), EC 2.A.1.14.-
   D-Galacturonate [extracellular space] + H+ [extracellular space] ⇌ H+ [cytosol] + D-Galacturonate [cytosol]
   Genes: QVJ80818.1

34. D-galactose transport in via proton symport (rxn05566_c0)
   Galactose [extracellular space] + H+ [extracellular space] ⇌ H+ [cytosol] + Galactose [cytosol]
   Genes: QVJ80157.1

35. iron (II) transport via diffusion (extracellular to periplasm) (rxn08475_c0)
   Fe2+ [cytosol] ⇌ Fe2+ [extracellular space]
   Genes: QVJ81164.1

36. L-lactate reversible transport via proton symport (rxn05602_c0)
   L-Lactate [extracellular space] + H+ [extracellular space] ⇌ L-Lactate [cytosol] + H+ [cytosol]
   Genes: QVJ80542.1

37. Proton sodium antiport (rxn05209_c0)
   H+ [cytosol] + Na+ [extracellular space] ⇌ H+ [extracellular space] + Na+ [cytosol]
   Genes: QVJ82221.1 or QVJ80669.1 or QVJ82221.1 or QVJ80669.1 or QVJ81742.1 or QVJ81905.1 or QVJ80922.1

38. Guanosine ion-coupled transport (rxn05204_c0)
   Guanosine [extracellular space] + H+ [extracellular space] ⇌ H+ [cytosol] + Guanosine [cytosol]
   Genes: QVJ81074.1

39. Mercury (Hg+2) ABC transporter (periplasm) (rxn08715_c0)
   Hg2+ [cytosol] + H2O [cytosol] + ATP [cytosol] → Hg2+ [extracellular space] + ADP [cytosol] + Phosphate [cytosol] + H+ [cytosol]
   Genes: QVJ82208.1

40. phosphate transport in/out via three Na+ symporter (rxn05313_c0), EC 2.A.58.-.-
   Phosphate [extracellular space] + 3 Na+ [extracellular space] ⇌ Phosphate [cytosol] + 3 Na+ [cytosol]
   Genes: QVJ79780.1

41. cytochrome oxidase bd (menaquinol-8: 2 protons) (periplasm) (rxn08287_c0)
   0.5 O2 [cytosol] + 2 H+ [cytosol] + Menaquinol 8 [cytosol] → Menaquinone 8 [cytosol] + H2O [cytosol] + 2 H+ [extracellular space]
   Genes: QVJ79829.1 or QVJ80840.1 or QVJ80841.1

42. L-fucose transport via proton symport (rxn05691_c0)
   L-Fucose [extracellular space] + H+ [extracellular space] ⇌ H+ [cytosol] + L-Fucose [cytosol]
   Genes: QVJ82066.1

43. sulfate transport in via proton symport (rxn05651_c0), EC 2.A.53.-.-
   Sulfate [extracellular space] + H+ [extracellular space] ⇌ Sulfate [cytosol] + H+ [cytosol]
   Genes: QVJ79846.1 or QVJ82306.1

44. Biotin ABC transporter (rxn05223_c0)
   BIOT [extracellular space] + H2O [cytosol] + ATP [cytosol] → ADP [cytosol] + Phosphate [cytosol] + H+ [cytosol] + BIOT [cytosol]
   Genes: QVJ81294.1

45. Vitamin ABC transport (rxn05187_c0)
   Vitamin B12 [extracellular space] + H2O [cytosol] + ATP [cytosol] → Vitamin B12 [cytosol] + ADP [cytosol] + Phosphate [cytosol] + H+ [cytosol]
   Genes: QVJ79704.1 or QVJ81048.1 or QVJ81047.1 or QVJ79759.1 or QVJ79757.1

46. Uracil permease (rxn05197_c0), EC 2.A.40.-.-
   Uracil [extracellular space] + H+ [extracellular space] ⇌ H+ [cytosol] + Uracil [cytosol]
   Genes: QVJ82185.1

47. Potassium uptake (rxn05206_c0), EC 1.A.1.-.-
   K+ [extracellular space] ⇌ K+ [cytosol]
   Genes: QVJ80518.1

48. Maltose permease MAL31 (rxn05605_c0), EC 2.A.56.-.-
   L-Malate [extracellular space] + H+ [extracellular space] ⇌ H+ [cytosol] + L-Malate [cytosol]
   Genes: QVJ82169.1

49. L-lysine transport out via proton antiport reversible (rxn05305_c0)
   L-Lysine [cytosol] + H+ [extracellular space] ⇌ L-Lysine [extracellular space] + H+ [cytosol]
   Genes: QVJ81752.1

50. adenine transport in via proton symport (rxn05491_c0)
   Adenine [extracellular space] + H+ [extracellular space] ⇌ H+ [cytosol] + Adenine [cytosol]
   Genes: QVJ81074.1

51. Adenosylcobalamin transport via ABC system (periplasm) (rxn08070_c0), EC 3.6.3.33
   Calomide [extracellular space] + H2O [cytosol] + ATP [cytosol] → ADP [cytosol] + Phosphate [cytosol] + H+ [cytosol] + Calomide [cytosol]
   Genes: QVJ79704.1 or QVJ81048.1 or QVJ81047.1 or QVJ79759.1 or QVJ79757.1

52. TRANS-RXN-213.ce (rxn27362_c0)
   Oxalate [extracellular space] + Formate [cytosol] ⇌ Formate [extracellular space] + Oxalate [cytosol]
   Genes: QVJ80671.1

53. Mg2+-importing ATPase (rxn08924_c0), EC 3.6.3.2, 7.2.2.m
   Mg [extracellular space] + H2O [cytosol] + ATP [cytosol] → Mg [cytosol] + ADP [cytosol] + Phosphate [cytosol] + H+ [cytosol]

54. ATP phosphohydrolase (ferric-ion-transporting) (rxn05195_c0), EC 3.6.3.30, 7.2.2.e
   fe3 [extracellular space] + H2O [cytosol] + ATP [cytosol] → fe3 [cytosol] + ADP [cytosol] + Phosphate [cytosol] + H+ [cytosol]

55. O2 transport via diffusion (rxn05468_c0)
   O2 [extracellular space] ⇌ O2 [cytosol]

56. CO2 transporter via diffusion (rxn05467_c0)
   CO2 [extracellular space] ⇌ CO2 [cytosol]

57. Trimetaphosphate transport in via proton symport (rxn05722_c0)
   H+ [extracellular space] + Thiamine phosphate [extracellular space] → H+ [cytosol] + Thiamine phosphate [cytosol]

58. Fatty acid (dodecanoate) transport via facilitated irreversible diffusion (extracellular to periplasm) (rxn08318_c0)
   ddca [extracellular space] → ddca [cytosol]

59. Transport of 7,8-diaminononanoate, extracellular (rxn09689_c0)
   7-8-Diaminononanoate [cytosol] + H+ [cytosol] → H+ [extracellular space] + 7-8-Diaminononanoate [extracellular space]

60. S-adenosylmethionine permease SAM3 (rxn09696_c0)
   S-Adenosyl-L-methionine [extracellular space] + H+ [extracellular space] → S-Adenosyl-L-methionine [cytosol] + H+ [cytosol]

61. Dephospho-CoA transporter (rxn13781_c0)
   2 H+ [extracellular space] + Dephospho-CoA [extracellular space] → 2 H+ [cytosol] + Dephospho-CoA [cytosol]

62. ARGt2 (rxn05303_c0)
   L-Arginine [extracellular space] + H+ [extracellular space] → L-Arginine [cytosol] + H+ [cytosol]

63. Heme transport via ABC system (rxn05148_c0)
   H2O [cytosol] + ATP [cytosol] + Heme [extracellular space] → ADP [cytosol] + Phosphate [cytosol] + Heme [cytosol] + H+ [cytosol]

64. ZN2t4 (rxn05315_c0)
   Zn2+ [extracellular space] + H+ [cytosol] + K+ [cytosol] → Zn2+ [cytosol] + H+ [extracellular space] + K+ [extracellular space]

65. Tetradecanoate transport via proton symport (rxn10163_c0)
   H+ [extracellular space] + Myristic acid [extracellular space] → H+ [cytosol] + Myristic acid [cytosol]

66. manganese transport in via proton symport (rxn05618_c0), EC 2.A.55.-.-
   Mn2+ [extracellular space] + H+ [extracellular space] → Mn2+ [cytosol] + H+ [cytosol]

67. cobalt (Co+2) transport via diffusion (extracellular to periplasm) (rxn08241_c0)
   Co2+ [extracellular space] → Co2+ [cytosol]

68. Transport of 8-amino-7-oxononanoate, extracellular (rxn09701_c0)
   H+ [extracellular space] + 8-Amino-7-oxononanoate [extracellular space] → H+ [cytosol] + 8-Amino-7-oxononanoate [cytosol]

69. folate transport via proton simport (rxn05255_c0)
   H+ [extracellular space] + Folate [extracellular space] → H+ [cytosol] + Folate [cytosol]

70. 1,2 diacylglycerol transport via flipping (periplasm to cytoplasm, n-C18:0) (rxn07917_c0)
   1,2-Diacyl-sn-glycerol dioctadecanoyl [extracellular space] → 1,2-Diacyl-sn-glycerol dioctadecanoyl [cytosol]

71. Reduced glutathione via ABC system (periplasm) (rxn08676_c0), EC 7.4.2.i
   H2O [cytosol] + ATP [cytosol] + GSH [extracellular space] → ADP [cytosol] + Phosphate [cytosol] + GSH [cytosol] + H+ [cytosol]

72. magnesium (Mg+2) transport in/out via proton antiport (periplasm) (rxn08921_c0)
   2 H+ [cytosol] + Mg [extracellular space] → 2 H+ [extracellular space] + Mg [cytosol]

73. TRANS-RXNBWI-115525 (rxn29260_c0)
   H+ [cytosol] + fe3 [extracellular space] → H+ [extracellular space] + fe3 [cytosol]

74. Copper transport via ABC system (rxn10481_c0)
   Cu2+ [extracellular space] + H2O [cytosol] + ATP [cytosol] → Cu2+ [cytosol] + ADP [cytosol] + Phosphate [cytosol] + H+ [cytosol]
   Genes: QVJ82208.1

75. Copper-transporting ATPase (rxn05528_c0), EC 3.6.3.-, 3.6.3.4, 3.A.3.-.-
   H2O [cytosol] + ATP [cytosol] + Cu2+ [cytosol] → ADP [cytosol] + Phosphate [cytosol] + Cu2+ [extracellular space] + H+ [cytosol]
   Genes: QVJ82208.1

76. chloride (Cl-1) transport via diffusion (extracellular to periplasm) (rxn08234_c0)
   Cl- [cytosol] ⇌ Cl- [extracellular space]
   Genes: QVJ81758.1 or QVJ81758.1

77. Chloride/proton antiport (rxn08233_c0)
   H+ [cytosol] + 2 Cl- [extracellular space] → H+ [extracellular space] + 2 Cl- [cytosol]

78. cytochrome-aa oxidase (2 protons translocated) (rxn14424_c0)
   cytochrome-aa-red [cytosol] + 0.5 O2 [cytosol] + 4 H+ [cytosol] → cytochrome-aa-ox [cytosol] + H2O [cytosol] + 2 H+ [extracellular space]

79. cytochrome-aa reductase (menaquinol: 2 protons) (rxn14423_c0)
   Menaquinol 8 [cytosol] + cytochrome-aa-ox [cytosol] → 2 H+ [extracellular space] + Menaquinone 8 [cytosol] + cytochrome-aa-red [cytosol]